KBase model GCF_001420855.1: Nitrogen metabolism
Organism: Bacillus thuringiensis
5 reactions and 5 genes.
The model file names no subsystems; reactions are grouped by the subsystem or pathway that their identifiers have in BiGG, VMH, KEGG or MetaCyc, so a group may be only a fragment of its pathway.

reaction | equation | compartment | EC | gene rule | PMID
rxn00568_c0: ammonium-hydroxide:NADP+ oxidoreductase | 3 NADH + 5 H+ + Nitrite => 2 H2O + 3 NAD + NH3 | cytosol | 1.6.6.-, 1.7.1.15, 1.7.1.4 | AQ980_RS18745 and AQ980_RS18750 | -
rxn00102_c0: carbonate hydro-lyase (carbon-dioxide-forming) | H+ + H2CO3 <=> H2O + CO2 | cytosol | 4.2.1.1 | AQ980_RS16695 and AQ980_RS05755 | -
rxn03990_c0: nitric oxide, NAD(P)H2:oxygen oxidoreductase | NADH + 2 O2 + 2 NO <=> NAD + H+ + 2 Nitrate | cytosol | 1.14.12.17 | AQ980_RS22190 | -
rxn03991_c0: nitric oxide, NADPH2:oxygen oxidoreductase | NADPH + 2 O2 + 2 NO <=> NADP + H+ + 2 Nitrate | cytosol | 1.14.12.17 | AQ980_RS22190 | -
rxn00569_c0: Nitrite reductase (NAD(P)H) | 3 NADPH + 5 H+ + Nitrite => 2 H2O + 3 NADP + NH3 | cytosol | 1.7.1.4 | AQ980_RS18745 or AQ980_RS18750 | -